One subsystem of blankName (saracardoso/Metabolic_Models), a genome-scale metabolic model of Homo sapiens: 572 reactions and 55 genes (part 3 of 4).

283. LSTN1GLUCitr
   Losartan-N1-glucuronide [cytosol] -> Losartan-N1-glucuronide [endoplasmic reticulum] Closed in the default model.

284. LSTNM1itr
   Losartan-M1 [cytosol] -> Losartan-M1 [endoplasmic reticulum] Closed in the default model.

285. LSTNM2itr
   Losartan-M2 [cytosol] -> Losartan-M2 [endoplasmic reticulum] Closed in the default model.

286. LSTNM4itr
   Losartan-M4 (glucuronide derivative) [cytosol] -> Losartan-M4 (glucuronide derivative) [endoplasmic reticulum] Closed in the default model.

287. LSTNM5itr
   Losartan-M5 [cytosol] -> Losartan-M5 [endoplasmic reticulum] Closed in the default model.

288. NDERSVitr
   N-desmethyl-rosuvastatin [cytosol] -> N-desmethyl-rosuvastatin [endoplasmic reticulum] Closed in the default model.

289. PTVSTM3itr
   pitavastatin-M3 [cytosol] -> pitavastatin-M3 [endoplasmic reticulum] Closed in the default model.

290. RSVLACitr
   rosuvastatin-5S-lactone [cytosol] -> rosuvastatin-5S-lactone [endoplasmic reticulum] Closed in the default model.

291. TMDM3itr
   Torasemide-M3 [cytosol] -> Torasemide-M3 [endoplasmic reticulum] Closed in the default model.

292. TMDM5itr
   Torasemide-M5 [cytosol] -> Torasemide-M5 [endoplasmic reticulum] Closed in the default model.

293. TSACMGLUCitr
   thiomethyl-sulphoxide-acetaminophen-glucuronide [cytosol] -> thiomethyl-sulphoxide-acetaminophen-glucuronide [endoplasmic reticulum] Closed in the default model.

294. H2O2itr
   H2O2 [endoplasmic reticulum] -> H2O2 [cytosol] Closed in the default model.

295. UDPRIBc
   H2O + NAD+ + UDP-glucuronate -> CO2 + NADH + udp-ribose  (cytosol) Closed in the default model.

296. PAPSitr
   PAPS [endoplasmic reticulum] -> PAPS [cytosol] Closed in the default model.

297. sulphation of acetaminophen in hepatocytes, EC 2.8.2.1
   PAPS + acetaminophen/paracetamol -> H+ + PAP + sulphate-conjugate-acetaminophen  (cytosol)
   Genes: SULT1A1
   Evidence: PMID 2088871, 11535246, 9194521, 11215692 Closed in the default model.

298. efflux of acetaminophen-sulphate into hepatic vein
   ATP [cytosol] + H2O [cytosol] + sulphate-conjugate-acetaminophen [cytosol] -> ADP [cytosol] + H+ [cytosol] + Pi [cytosol] + sulphate-conjugate-acetaminophen [extracellular]
   Genes: ABCC3 or ABCC4
   Evidence: PMID 17640958 Closed in the default model.

299. conjugation of cyclosporine with sulphate for excretion in hepatocytes
   PAPS + cyclosporine -> H+ + PAP + cyclosporine-sulphate  (cytosol)
   Evidence: PMID 8361996 Closed in the default model.

300. efflux of cyclosporine-sulphate into bile
   ATP [cytosol] + H2O [cytosol] + cyclosporine-sulphate [cytosol] -> ADP [cytosol] + H+ [cytosol] + Pi [cytosol] + cyclosporine-sulphate [extracellular]
   Evidence: PMID 8361996, 8595701, 3276417, 1788988 Closed in the default model.

301. efflux of cyclosporine-sulphate into hepatic vein
   cyclosporine-sulphate [cytosol] -> cyclosporine-sulphate [extracellular]
   Evidence: PMID 8361996, 8595701, 3276417, 1788988 Closed in the default model.

302. sulphation of thiomethyl-acetaminophen conjugate in hepatocytes
   PAPS + thiomethyl-conjugate-acetaminophen -> H+ + PAP + sulphate-conjugate of thiomethyl-acetaminophen  (cytosol)
   Evidence: PMID 1026559 Closed in the default model.

303. efflux of sulphate-thiomethyl-acetaminophen conjugate into hepatic vein
   ATP [cytosol] + H2O [cytosol] + sulphate-conjugate of thiomethyl-acetaminophen [cytosol] -> ADP [cytosol] + H+ [cytosol] + Pi [cytosol] + sulphate-conjugate of thiomethyl-acetaminophen [extracellular]
   Evidence: PMID 1026559, 11215692 Closed in the default model.

304. sulphation of thiomethyl-sulphoxide-conjugate of acetaminophen in hepatocytes
   PAPS + thiomethyl-sulphoxide-conjugate-acetaminophen -> H+ + PAP + thiomethyl-sulphoxide-acetaminophen-sulphate  (cytosol)
   Evidence: PMID 1026559 Closed in the default model.

305. efflux of thiomethyl-sulphoxide-acetaminophen-sulphate into hepatic vein
   ATP [cytosol] + H2O [cytosol] + thiomethyl-sulphoxide-acetaminophen-sulphate [cytosol] -> ADP [cytosol] + H+ [cytosol] + Pi [cytosol] + thiomethyl-sulphoxide-acetaminophen-sulphate [extracellular]
   Evidence: PMID 1026559, 11215692 Closed in the default model.

306. oxidation of tacrolimus in hepatocytes, EC 1.14.13.-, 1.14.14.1
   H+ + NADPH + O2 + Tacrolimus -> H2O + NADP+ + 12-HT or M-VI, 12-hydroxy tacrolimus  (endoplasmic reticulum)
   Genes: CYP3A5 or CYP3A4
   Evidence: PMID 16501005, 12190331, 7536652, 1382896, 17965516 Closed in the default model.

307. 12HTACRitr
   12-HT or M-VI, 12-hydroxy tacrolimus [endoplasmic reticulum] -> 12-HT or M-VI, 12-hydroxy tacrolimus [cytosol] Closed in the default model.

308. efflux of 12-hydroxy tacrolimus into intestinal lumen by ABC transporter
   ATP [cytosol] + H2O [cytosol] + 12-HT or M-VI, 12-hydroxy tacrolimus [cytosol] -> ADP [cytosol] + H+ [cytosol] + Pi [cytosol] + 12-HT or M-VI, 12-hydroxy tacrolimus [extracellular]
   Evidence: PMID 12190331 Closed in the default model.

309. exit of 12-hydroxy tacrolimus into portal blood
   12-HT or M-VI, 12-hydroxy tacrolimus [cytosol] -> 12-HT or M-VI, 12-hydroxy tacrolimus [extracellular]
   Evidence: PMID 12676880, 8732283, 12676880 Closed in the default model.

310. demethylation of 13-O-desmethyl-tacrolimus to 13,31-O-Didesmethyl-tacrolimus in hepatocytes
   H+ + SAH + 13-O-desmethyl tacrolimus, 13-DMT or M-I -> SAM + 13,31-O-Didesmethyl-tacrolimus  (endoplasmic reticulum)
   Evidence: PMID 12190331, 7536652, 17965516 Closed in the default model.

311. 13HTACRitr
   13,31-O-Didesmethyl-tacrolimus [endoplasmic reticulum] -> 13,31-O-Didesmethyl-tacrolimus [cytosol] Closed in the default model.

312. efflux of 13,31-O-Didesmethyl-tacrolimus into bile
   ATP [cytosol] + H2O [cytosol] + 13,31-O-Didesmethyl-tacrolimus [cytosol] -> ADP [cytosol] + H+ [cytosol] + Pi [cytosol] + 13,31-O-Didesmethyl-tacrolimus [extracellular]
   Evidence: PMID 10348790, 17965516, 12190331, 7534100 Closed in the default model.

313. exit of 13,31-O-Didesmethyl-tacrolimus into hepatic vein
   13,31-O-Didesmethyl-tacrolimus [cytosol] -> 13,31-O-Didesmethyl-tacrolimus [extracellular]
   Evidence: PMID 10348790, 17965516, 12190331, 7534100 Closed in the default model.

314. demethylation of 31-O-desmethyl-tacrolimus to 13,31-O-Didesmethyl-tacrolimus in hepatocytes
   H+ + SAH + 31-DMT or M-II, 31-O-desmethyl tacrolimus -> SAM + 13,31-O-Didesmethyl-tacrolimus  (endoplasmic reticulum)
   Evidence: PMID 12190331, 7536652, 17965516 Closed in the default model.

315. demthylation of tacrolimus to 13-O-desmethyl tacrolimus in hepatocytes
   H+ + SAH + Tacrolimus -> SAM + 13-O-desmethyl tacrolimus, 13-DMT or M-I  (endoplasmic reticulum)
   Evidence: PMID 16501005, 12190331, 7536652, 1382896 Closed in the default model.

316. demthylation of 13-O-desmethyl tacrolimus to 13,15-O-didesmethyl tacrolimus in hepatocytes
   H+ + SAH + 13-O-desmethyl tacrolimus, 13-DMT or M-I -> SAM + 13,15-O-didesmethyl tacrolimus  (endoplasmic reticulum)
   Evidence: PMID 16501005, 12190331, 7536652, 1382896 Closed in the default model.

317. 1513TACRitr
   13,15-O-didesmethyl tacrolimus [endoplasmic reticulum] -> 13,15-O-didesmethyl tacrolimus [cytosol] Closed in the default model.

318. efflux of 13,15-O-didesmethyl tacrolimus into intestinal lumen by ABC transporter
   ATP [cytosol] + H2O [cytosol] + 13,15-O-didesmethyl tacrolimus [cytosol] -> ADP [cytosol] + H+ [cytosol] + Pi [cytosol] + 13,15-O-didesmethyl tacrolimus [extracellular]
   Evidence: PMID 12190331 Closed in the default model.

319. exit of 13,15-O-didesmethyl tacrolimus into portal blood
   13,15-O-didesmethyl tacrolimus [cytosol] -> 13,15-O-didesmethyl tacrolimus [extracellular]
   Evidence: PMID 12676880, 8732283, 12676880 Closed in the default model.

320. 13DMTitr
   13-O-desmethyl tacrolimus, 13-DMT or M-I [endoplasmic reticulum] -> 13-O-desmethyl tacrolimus, 13-DMT or M-I [cytosol] Closed in the default model.

321. efflux of 13-O-desmethyl tacrolimus into intestinal lumen by ABC transporter
   ATP [cytosol] + H2O [cytosol] + 13-O-desmethyl tacrolimus, 13-DMT or M-I [cytosol] -> ADP [cytosol] + H+ [cytosol] + Pi [cytosol] + 13-O-desmethyl tacrolimus, 13-DMT or M-I [extracellular]
   Evidence: PMID 12190331 Closed in the default model.

322. exit of 13-O-desmethyl tacrolimus into portal blood
   13-O-desmethyl tacrolimus, 13-DMT or M-I [cytosol] -> 13-O-desmethyl tacrolimus, 13-DMT or M-I [extracellular]
   Evidence: PMID 12676880, 8732283, 12676880 Closed in the default model.

323. oxidation of 4-OH-midazolam to 1,4-Dihydroxy-midazolam in hepatocytes, EC 1.14.13.-, 1.14.14.1
   H+ + NADPH + O2 + 4-OH-midazolam -> H2O + NADP+ + 1,4-Dihydroxy-midazolam  (endoplasmic reticulum)
   Genes: CYP3A5 or CYP3A4
   Evidence: PMID 8689807, 3196361, 8185679, 18256203, 17635335 Closed in the default model.

324. 14HMDZitr
   1,4-Dihydroxy-midazolam [endoplasmic reticulum] -> 1,4-Dihydroxy-midazolam [cytosol] Closed in the default model.

325. efflux of 1,4-Dihydroxy-midazolam into hepatic vein
   1,4-Dihydroxy-midazolam [cytosol] -> 1,4-Dihydroxy-midazolam [extracellular]
   Evidence: PMID 18256203, 7199324 Closed in the default model.

326. oxidation of 1-OH-midazolam to 1,4-Dihydroxy-midazolam in hepatocytes, EC 1.14.13.-, 1.14.14.1
   H+ + NADPH + O2 + 1'-OH-midazolam -> H2O + NADP+ + 1,4-Dihydroxy-midazolam  (endoplasmic reticulum)
   Genes: CYP3A5 or CYP3A4
   Evidence: PMID 8689807, 3196361, 8185679, 18256203, 17635335 Closed in the default model.

327. demthylation of 15-O-desmethyl tacrolimus to 13,15-O-didesmethyl tacrolimus in hepatocytes
   H+ + SAH + 15-DMT or M-III, 15-O-desmethyl tacrolimus -> SAM + 13,15-O-didesmethyl tacrolimus  (endoplasmic reticulum)
   Evidence: PMID 12190331, 7536652, 17965516 Closed in the default model.

328. demethylation of 15-O-desmethyl tacrolimus to 15, 31-O-Didesmethyl-tacrolimus in hepatocytes
   H+ + SAH + 15-DMT or M-III, 15-O-desmethyl tacrolimus -> SAM + 15,31-O-Didesmethyl-tacrolimus  (endoplasmic reticulum)
   Evidence: PMID 12190331, 7536652, 17965516 Closed in the default model.

329. 1531TACRitr
   15,31-O-Didesmethyl-tacrolimus [endoplasmic reticulum] -> 15,31-O-Didesmethyl-tacrolimus [cytosol] Closed in the default model.

330. efflux of 15, 31-O-Didesmethyl-tacrolimus into bile
   ATP [cytosol] + H2O [cytosol] + 15,31-O-Didesmethyl-tacrolimus [cytosol] -> ADP [cytosol] + H+ [cytosol] + Pi [cytosol] + 15,31-O-Didesmethyl-tacrolimus [extracellular]
   Evidence: PMID 10348790, 17965516, 12190331, 7534100 Closed in the default model.

331. exit of 15, 31-O-Didesmethyl-tacrolimus into hepatic vein
   15,31-O-Didesmethyl-tacrolimus [cytosol] -> 15,31-O-Didesmethyl-tacrolimus [extracellular]
   Evidence: PMID 10348790, 17965516, 12190331, 7534100 Closed in the default model.

332. demethylation of 31-O-desmethyl tacrolimus to 15, 31-O-Didesmethyl-tacrolimus in hepatocytes
   H+ + SAH + 31-DMT or M-II, 31-O-desmethyl tacrolimus -> SAM + 15,31-O-Didesmethyl-tacrolimus  (endoplasmic reticulum)
   Evidence: PMID 12190331, 7536652, 17965516 Closed in the default model.

333. demethylation of tacrolimus to 15-O-desmethyl tacrolimus in hepatocytes
   H+ + SAH + Tacrolimus -> SAM + 15-DMT or M-III, 15-O-desmethyl tacrolimus  (endoplasmic reticulum)
   Evidence: PMID 16501005, 12190331, 7536652, 1382896 Closed in the default model.

334. 15DMTitr
   15-DMT or M-III, 15-O-desmethyl tacrolimus [endoplasmic reticulum] -> 15-DMT or M-III, 15-O-desmethyl tacrolimus [cytosol] Closed in the default model.

335. efflux of 15-O-desmethyl tacrolimus into intestinal lumen by ABC transporter
   ATP [cytosol] + H2O [cytosol] + 15-DMT or M-III, 15-O-desmethyl tacrolimus [cytosol] -> ADP [cytosol] + H+ [cytosol] + Pi [cytosol] + 15-DMT or M-III, 15-O-desmethyl tacrolimus [extracellular]
   Evidence: PMID 12190331 Closed in the default model.

336. exit of 15-O-desmethyl tacrolimus into portal blood
   15-DMT or M-III, 15-O-desmethyl tacrolimus [cytosol] -> 15-DMT or M-III, 15-O-desmethyl tacrolimus [extracellular]
   Evidence: PMID 12676880, 8732283, 12676880 Closed in the default model.

337. glucuronidation of 1-OH-midazolam in enterocytes
   UDP-glucuronate + 1'-OH-midazolam -> H+ + UDP + 1'-OH-midazolam-glucuronide  (endoplasmic reticulum)
   Genes: UGT2B4 or UGT2B7 or UGT1A4
   Evidence: PMID 17998299 Closed in the default model.

338. 1HMDGLUCitr
   1'-OH-midazolam-glucuronide [endoplasmic reticulum] -> 1'-OH-midazolam-glucuronide [cytosol] Closed in the default model.

339. oxidation of midazolam to 1-OH-midazolam in hepatocytes, EC 1.14.13.-, 1.14.14.1
   H+ + NADPH + O2 + Midazolam -> H2O + NADP+ + 1'-OH-midazolam  (endoplasmic reticulum)
   Genes: CYP3A5 or CYP3A4
   Evidence: PMID 8689807, 3196361, 8185679, 18256203, 17635335 Closed in the default model.

340. 1OHMDZitr
   1'-OH-midazolam [endoplasmic reticulum] -> 1'-OH-midazolam [cytosol] Closed in the default model.

341. efflux of 1-OH-midazolam into portal blood
   1'-OH-midazolam [cytosol] -> 1'-OH-midazolam [extracellular]
   Evidence: PMID 17498391 Closed in the default model.

342. demethylation of tacrolimus to 31-O-desmethyl tacrolimus in hepatocytes
   H+ + SAH + Tacrolimus -> SAM + 31-DMT or M-II, 31-O-desmethyl tacrolimus  (endoplasmic reticulum)
   Evidence: PMID 16501005, 12190331, 7536652, 1382896 Closed in the default model.

343. 31DMTitr
   31-DMT or M-II, 31-O-desmethyl tacrolimus [endoplasmic reticulum] -> 31-DMT or M-II, 31-O-desmethyl tacrolimus [cytosol] Closed in the default model.

344. efflux of 31-O-desmethyl tacrolimus into intestinal lumen by ABC transporter
   ATP [cytosol] + H2O [cytosol] + 31-DMT or M-II, 31-O-desmethyl tacrolimus [cytosol] -> ADP [cytosol] + H+ [cytosol] + Pi [cytosol] + 31-DMT or M-II, 31-O-desmethyl tacrolimus [extracellular]
   Evidence: PMID 12190331 Closed in the default model.

345. exit of 31-O-desmethyl tacrolimus into portal blood
   31-DMT or M-II, 31-O-desmethyl tacrolimus [cytosol] -> 31-DMT or M-II, 31-O-desmethyl tacrolimus [extracellular]
   Evidence: PMID 12676880, 8732283, 12676880 Closed in the default model.

346. formation of 3,5-dihydrodoil simvastatin, EC 1.14.13.-, 1.14.14.1
   H+ + NADPH + O2 + simvastatin lactone form -> NADP+ + 3',5'-dihydrodiol-simvastatin-lactone form  (endoplasmic reticulum)
   Genes: CYP2D6 or CYP3A5 or CYP2C8 or CYP3A4
   Evidence: PMID 9321523 Closed in the default model.

347. 35DSMVitr
   3',5'-dihydrodiol-simvastatin-lactone form [endoplasmic reticulum] -> 3',5'-dihydrodiol-simvastatin-lactone form [cytosol] Closed in the default model.

348. efflux of 3,5-dihydrodiol-simvastatin-lactone form into bile
   ATP [cytosol] + H2O [cytosol] + 3',5'-dihydrodiol-simvastatin-lactone form [cytosol] -> ADP [cytosol] + H+ [cytosol] + Pi [cytosol] + 3',5'-dihydrodiol-simvastatin-lactone form [extracellular] Closed in the default model.

349. conversion of 3-hydroxy-lovastatin lactone to acid form, EC 3.1.1.2
   H2O + 3''-hydroxy-lovastatin lactone form -> H+ + 3''-hydroxy-lovastatin acid form  (cytosol)
   Genes: PON3
   Evidence: PMID 1929403 Closed in the default model.

350. release of 3-hydroxy-lovastatin acid form into bile
   ATP [cytosol] + H2O [cytosol] + 3''-hydroxy-lovastatin acid form [cytosol] -> ADP [cytosol] + H+ [cytosol] + Pi [cytosol] + 3''-hydroxy-lovastatin acid form [extracellular]
   Evidence: PMID 1929403 Closed in the default model.

351. conversion of 3-hydroxy simvastatin lactone to acid form, EC 3.1.1.2
   H2O + 3'-hydroxy-simvastatin-lactone form -> H+ + 3'-hydroxy-simvastatin-acid form  (cytosol)
   Genes: PON3
   Evidence: PMID 1976071, 9321523 Closed in the default model.

352. efflux of 3-hydroxy-simvastatin-acid form into bile
   ATP [cytosol] + H2O [cytosol] + 3'-hydroxy-simvastatin-acid form [cytosol] -> ADP [cytosol] + H+ [cytosol] + Pi [cytosol] + 3'-hydroxy-simvastatin-acid form [extracellular] Closed in the default model.

353. acid catalyzed rearrangement of 6-beta-hydroxy-simvastatin to 3-hydroxy simvastatin, EC 1.14.13.-, 1.14.14.1
   6'-beta-hydroxy simvastatin lactone -> 3'-hydroxy-simvastatin-lactone form  (endoplasmic reticulum)
   Genes: CYP2D6 or CYP3A5 or CYP2C8 or CYP3A4
   Evidence: PMID 9321523, 9804052, 1976071, 1971563, 15998357, 9217719, 16388406 Closed in the default model.

354. 3HSMVitr
   3'-hydroxy-simvastatin-lactone form [endoplasmic reticulum] -> 3'-hydroxy-simvastatin-lactone form [cytosol] Closed in the default model.

355. oxidation of acetaminophen to 3-OH-acetaminophen in hepatocytes, EC 1.14.13.-
   H+ + NADPH + O2 + acetaminophen/paracetamol -> H2O + NADP+ + 3-hydroxy-acetaminophen  (endoplasmic reticulum)
   Genes: CYP2E1 or CYP2A6
   Evidence: PMID 11095574 Closed in the default model.

356. excretion of 4-beta-OH-gliclazide into bile
   ATP [cytosol] + H2O [cytosol] + 4-beta-OH-gliclazide [cytosol] -> ADP [cytosol] + H+ [cytosol] + Pi [cytosol] + 4-beta-OH-gliclazide [extracellular]
   Evidence: PMID 1794262 Closed in the default model.

357. oxidation of gliclazide to 4-beta-OH-gliclazide in hepatocytes
   H+ + NADPH + O2 + Gliclazide -> H2O + NADP+ + 4-beta-OH-gliclazide  (endoplasmic reticulum)
   Evidence: PMID 18204476, 1794262, 17517049, 8825191, 3984386 Closed in the default model.

358. 4BHGLZitr
   4-beta-OH-gliclazide [endoplasmic reticulum] -> 4-beta-OH-gliclazide [cytosol] Closed in the default model.

359. excretion of 4-beta-OH-gliclazide into hepatic vein
   4-beta-OH-gliclazide [cytosol] -> 4-beta-OH-gliclazide [extracellular]
   Evidence: PMID 8825191 Closed in the default model.

360. efflux of 4-OH-midazolam-glucuronide into hepatic vein
   4-OH-midazolam-glucuronide [cytosol] -> 4-OH-midazolam-glucuronide [extracellular]
   Evidence: PMID 18256203, 7199324 Closed in the default model.

361. glucuronidation of 4-OH-midazolam in enterocytes
   UDP-glucuronate + 4-OH-midazolam -> H+ + UDP + 4-OH-midazolam-glucuronide  (endoplasmic reticulum)
   Genes: UGT2B4 or UGT2B7 or UGT1A4
   Evidence: PMID 8689807, 3196361, 8185679, 18256203, 17998299 Closed in the default model.

362. 4HMDGLUCitr
   4-OH-midazolam-glucuronide [endoplasmic reticulum] -> 4-OH-midazolam-glucuronide [cytosol] Closed in the default model.

363. oxidation of midazolam to 4-OH-midazolam in hepatocytes, EC 1.14.13.-, 1.14.14.1
   H+ + NADPH + O2 + Midazolam -> H2O + NADP+ + 4-OH-midazolam  (endoplasmic reticulum)
   Genes: CYP3A5 or CYP3A4
   Evidence: PMID 8689807, 3196361, 8185679, 18256203, 17635335 Closed in the default model.

364. 4OHMDZitr
   4-OH-midazolam [endoplasmic reticulum] -> 4-OH-midazolam [cytosol] Closed in the default model.

365. efflux of 4-OH-midazolam into hepatic vein
   4-OH-midazolam [cytosol] -> 4-OH-midazolam [extracellular]
   Evidence: PMID 18256203, 7199324 Closed in the default model.

366. excretion of 6-alpha-OH-gliclazide into bile
   ATP [cytosol] + H2O [cytosol] + 6-alpha-OH-gliclazide [cytosol] -> ADP [cytosol] + H+ [cytosol] + Pi [cytosol] + 6-alpha-OH-gliclazide [extracellular]
   Evidence: PMID 1794262 Closed in the default model.

367. oxidation of gliclazide to 6-alpha-OH-gliclazide in hepatocytes
   H+ + NADPH + O2 + Gliclazide -> H2O + NADP+ + 6-alpha-OH-gliclazide  (endoplasmic reticulum)
   Evidence: PMID 18204476, 1794262, 17517049, 8825191, 3984386 Closed in the default model.

368. 6AHGLZitr
   6-alpha-OH-gliclazide [endoplasmic reticulum] -> 6-alpha-OH-gliclazide [cytosol] Closed in the default model.

369. excretion of 6-alpha-OH-gliclazide into hepatic vein
   6-alpha-OH-gliclazide [cytosol] -> 6-alpha-OH-gliclazide [extracellular]
   Evidence: PMID 8825191 Closed in the default model.

370. excretion of 6-beta-OH-gliclazide into bile
   ATP [cytosol] + H2O [cytosol] + 6-beta-OH-gliclazide [cytosol] -> ADP [cytosol] + H+ [cytosol] + Pi [cytosol] + 6-beta-OH-gliclazide [extracellular]
   Evidence: PMID 1794262 Closed in the default model.

371. excretion of 6-beta-OH-gliclazide-glucuronide into bile
   ATP [cytosol] + H2O [cytosol] + 6-beta-OH-gliclazide-glucuronide [cytosol] -> ADP [cytosol] + H+ [cytosol] + Pi [cytosol] + 6-beta-OH-gliclazide-glucuronide [extracellular]
   Evidence: PMID 1794262 Closed in the default model.

372. glucuronidation of 6-beta-OH-gliclazide-glucuronide in hepatocytes
   UDP-glucuronate + 6-beta-OH-gliclazide -> H+ + UDP + 6-beta-OH-gliclazide-glucuronide  (endoplasmic reticulum)
   Evidence: PMID 3984386 Closed in the default model.

373. 6BHGLZGLCitr
   6-beta-OH-gliclazide-glucuronide [endoplasmic reticulum] -> 6-beta-OH-gliclazide-glucuronide [cytosol] Closed in the default model.

374. excretion of 6-beta-OH-gliclazide-glucuronide into hepatic vein
   6-beta-OH-gliclazide-glucuronide [cytosol] -> 6-beta-OH-gliclazide-glucuronide [extracellular]
   Evidence: PMID 8825191 Closed in the default model.

375. oxidation of gliclazide to 6-beta-OH-gliclazide in hepatocytes, EC 1.14.13.-, 1.14.14.1
   H+ + NADPH + O2 + Gliclazide -> H2O + NADP+ + 6-beta-OH-gliclazide  (endoplasmic reticulum)
   Genes: CYP2D6 or CYP2C9 or CYP2C8 or CYP2C19
   Evidence: PMID 18204476, 1794262, 17517049, 8825191, 3984386 Closed in the default model.

376. 6BHGLZitr
   6-beta-OH-gliclazide [endoplasmic reticulum] -> 6-beta-OH-gliclazide [cytosol] Closed in the default model.

377. excretion of 6-beta-OH-gliclazide into hepatic vein
   6-beta-OH-gliclazide [cytosol] -> 6-beta-OH-gliclazide [extracellular]
   Evidence: PMID 8825191 Closed in the default model.

378. oxidation of 6-exomethylene simvastatin to 6-beta-hydroxy carboxy simvastatin lactone form, EC 1.14.13.-, 1.14.14.1
   NADPH + 2 O2 + 6'-exomethylene-simvastatin-lactone form -> H2O2 + NADP+ + 6'-beta-carboxy-simvastatin-lactone form  (endoplasmic reticulum)
   Genes: CYP2D6 or CYP3A5 or CYP2C8 or CYP3A4
   Evidence: PMID 9321523, 9804052, 1976071, 1971563, 15998357, 9217719, 16388406 Closed in the default model.

379. oxidation of 6-exomethylene simvastatin to 6-beta-hydroxy methyl simvastatin, EC 1.14.13.-, 1.14.14.1
   H+ + H2O + NADPH + O2 + 6'-exomethylene-simvastatin-lactone form -> H2O2 + NADP+ + 6'-beta-hydroxy-methyl-simvastatin-lactone form  (endoplasmic reticulum)
   Genes: CYP2D6 or CYP3A5 or CYP2C8 or CYP3A4
   Evidence: PMID 9321523, 9804052, 1976071, 1971563, 15998357, 9217719, 16388406 Closed in the default model.

380. conversion of 6-beta-hydroxy simvastatin lactone to acid form, EC 3.1.1.2
   H2O + 6'-beta-hydroxy simvastatin lactone -> H+ + 6'-beta-hydroxy simvastatin acid  (cytosol)
   Genes: PON3
   Evidence: PMID 1976071, 9321523 Closed in the default model.

381. efflux of 6-beta-hydroxy simvastatin acid into bile
   ATP [cytosol] + H2O [cytosol] + 6'-beta-hydroxy simvastatin acid [cytosol] -> ADP [cytosol] + H+ [cytosol] + Pi [cytosol] + 6'-beta-hydroxy simvastatin acid [extracellular] Closed in the default model.

382. oxidation of simvastatin to 6-beta-hydroxy simvastatin, EC 1.14.13.-, 1.14.14.1
   H+ + NADPH + O2 + simvastatin lactone form -> H2O + NADP+ + 6'-beta-hydroxy simvastatin lactone  (endoplasmic reticulum)
   Genes: CYP2D6 or CYP3A5 or CYP2C8 or CYP3A4
   Evidence: PMID 9321523, 9804052, 1976071, 1971563, 15998357, 9217719, 16388406 Closed in the default model.

383. 6HSMVitr
   6'-beta-hydroxy simvastatin lactone [endoplasmic reticulum] -> 6'-beta-hydroxy simvastatin lactone [cytosol] Closed in the default model.

384. oxidation of simvastatin to 6-exomethylene lactone form, EC 1.14.13.-, 1.14.14.1
   H+ + NADPH + O2 + simvastatin lactone form -> 2 H2O + NADP+ + 6'-exomethylene-simvastatin-lactone form  (endoplasmic reticulum)
   Genes: CYP2D6 or CYP3A5 or CYP2C8 or CYP3A4
   Evidence: PMID 9321523, 9804052, 1976071, 1971563, 15998357, 9217719, 16388406 Closed in the default model.

385. excretion of 7-alpha-OH-gliclazide into bile
   ATP [cytosol] + H2O [cytosol] + 7-alpha-OH-gliclazide [cytosol] -> ADP [cytosol] + H+ [cytosol] + Pi [cytosol] + 7-alpha-OH-gliclazide [extracellular]
   Evidence: PMID 1794262 Closed in the default model.

386. oxidation of gliclazide to 7-alpha-OH-gliclazide in hepatocytes
   H+ + NADPH + O2 + Gliclazide -> H2O + NADP+ + 7-alpha-OH-gliclazide  (endoplasmic reticulum)
   Evidence: PMID 18204476, 1794262, 17517049, 8825191, 3984386 Closed in the default model.

387. 7AHGLZitr
   7-alpha-OH-gliclazide [endoplasmic reticulum] -> 7-alpha-OH-gliclazide [cytosol] Closed in the default model.

388. excretion of 7-alpha-OH-gliclazide into hepatic vein
   7-alpha-OH-gliclazide [cytosol] -> 7-alpha-OH-gliclazide [extracellular]
   Evidence: PMID 8825191 Closed in the default model.

389. excretion of 7-beta-OH-gliclazide into bile
   ATP [cytosol] + H2O [cytosol] + 7-beta-OH-gliclazide [cytosol] -> ADP [cytosol] + H+ [cytosol] + Pi [cytosol] + 7-beta-OH-gliclazide [extracellular]
   Evidence: PMID 1794262 Closed in the default model.

390. excretion of 7-beta-OH-gliclazide-glucuronide into bile
   ATP [cytosol] + H2O [cytosol] + 7-beta-OH-gliclazide-glucuronide [cytosol] -> ADP [cytosol] + H+ [cytosol] + Pi [cytosol] + 7-beta-OH-gliclazide-glucuronide [extracellular]
   Evidence: PMID 1794262 Closed in the default model.

391. glucuronidation of 7-beta-OH-gliclazide-glucuronide in hepatocytes
   UDP-glucuronate + 7-beta-OH-gliclazide -> H+ + UDP + 7-beta-OH-gliclazide-glucuronide  (endoplasmic reticulum)
   Evidence: PMID 3984386 Closed in the default model.

392. 7BHGLZGLCitr
   7-beta-OH-gliclazide-glucuronide [endoplasmic reticulum] -> 7-beta-OH-gliclazide-glucuronide [cytosol] Closed in the default model.

393. excretion of 7-beta-OH-gliclazide-glucuronide into hepatic vein
   7-beta-OH-gliclazide-glucuronide [cytosol] -> 7-beta-OH-gliclazide-glucuronide [extracellular]
   Evidence: PMID 8825191 Closed in the default model.

394. oxidation of gliclazide to 7-beta-OH-gliclazide in hepatocytes, EC 1.14.13.-, 1.14.14.1
   H+ + NADPH + O2 + Gliclazide -> H2O + NADP+ + 7-beta-OH-gliclazide  (endoplasmic reticulum)
   Genes: CYP2C9 or CYP2C8 or CYP2C19
   Evidence: PMID 18204476, 1794262, 17517049, 8825191, 3984386 Closed in the default model.

395. 7BHGLZitr
   7-beta-OH-gliclazide [endoplasmic reticulum] -> 7-beta-OH-gliclazide [cytosol] Closed in the default model.

396. excretion of 7-beta-OH-gliclazide into hepatic vein
   7-beta-OH-gliclazide [cytosol] -> 7-beta-OH-gliclazide [extracellular]
   Evidence: PMID 8825191 Closed in the default model.

397. efflux of acetaminophen by P-gp from the enterocytes into lumen, EC 3.6.3.44
   ATP [cytosol] + H2O [cytosol] + acetaminophen/paracetamol [cytosol] -> ADP [cytosol] + H+ [cytosol] + Pi [cytosol] + acetaminophen/paracetamol [extracellular]
   Genes: ABCB1
   Evidence: PMID 16930294, 20955690 Closed in the default model.

398. uptake of acetaminophen by enterocytes
   acetaminophen/paracetamol [extracellular] <-> acetaminophen/paracetamol [cytosol]
   Evidence: PMID 8165189, 34689

399. ACMPitr
   acetaminophen/paracetamol [cytosol] -> acetaminophen/paracetamol [endoplasmic reticulum] Closed in the default model.

400. glucuronidation of acetaminophen in hepatocytes, EC 2.4.1.17
   UDP-glucuronate + acetaminophen/paracetamol -> H+ + UDP + Acetaminophen glucuronide  (endoplasmic reticulum)
   Genes: UGT1A6 or UGT1A9 or UGT1A1
   Evidence: PMID 11714888, 11215692 Closed in the default model.

401. ACMPGLUitr
   Acetaminophen glucuronide [endoplasmic reticulum] -> Acetaminophen glucuronide [cytosol] Closed in the default model.

402. efflux of acetaminophen-glucuronide-conjugate from enterocytes into portal blood
   ATP [cytosol] + H2O [cytosol] + Acetaminophen glucuronide [cytosol] -> ADP [cytosol] + H+ [cytosol] + Pi [cytosol] + Acetaminophen glucuronide [extracellular]
   Genes: ABCC3

403. uptake of acetaminophen-glucuronide-conjugate by the hepatocytes
   ATP [cytosol] + H2O [cytosol] + Acetaminophen glucuronide [extracellular] -> ADP [cytosol] + H+ [cytosol] + Pi [cytosol] + Acetaminophen glucuronide [cytosol]
   Genes: ABCC3

404. NAPQIhr
   H+ + NADPH + O2 + acetaminophen/paracetamol -> 2 H2O + NADP+ + NAPQI  (endoplasmic reticulum) Closed in the default model.

405. TMACMPhr
   5 H+ + 6 NADPH + O2 + SAM + NAPQI + PAPS -> 5 H2O + 6 NADP+ + SAH + thiomethyl-conjugate-acetaminophen + PAP  (endoplasmic reticulum) Closed in the default model.

406. PAPitr
   PAP [endoplasmic reticulum] -> PAP [cytosol] Closed in the default model.

407. glucuronidation of thiomethyl-acetaminophen conjugate in hepatocytes
   UDP-glucuronate + thiomethyl-conjugate-acetaminophen -> H+ + UDP + glucuronide-thiomethyl-acetaminophen conjugate  (endoplasmic reticulum)
   Evidence: PMID 1026559 Closed in the default model.

408. formation of thiomethyl-sulphoxide-conjugate of acetaminophen in hepatocytes
   H+ + NADPH + O2 + thiomethyl-conjugate-acetaminophen -> H2O + NADP+ + thiomethyl-sulphoxide-conjugate-acetaminophen  (endoplasmic reticulum)
   Evidence: PMID 11215692 Closed in the default model.

409. glucuronidation of thiomethyl-sulphoxide-conjugate of acetaminophen in hepatocytes
   UDP-glucuronate + thiomethyl-sulphoxide-conjugate-acetaminophen -> H+ + UDP + thiomethyl-sulphoxide-acetaminophen-glucuronide  (endoplasmic reticulum)
   Evidence: PMID 1026559 Closed in the default model.

410. THSACMPitr
   thiomethyl-sulphoxide-conjugate-acetaminophen [endoplasmic reticulum] -> thiomethyl-sulphoxide-conjugate-acetaminophen [cytosol] Closed in the default model.

411. TMACMPitr
   thiomethyl-conjugate-acetaminophen [endoplasmic reticulum] -> thiomethyl-conjugate-acetaminophen [cytosol] Closed in the default model.

412. uptake of acetaminophen by the hepatocytes
   ATP [cytosol] + H2O [cytosol] + acetaminophen/paracetamol [extracellular] -> ADP [cytosol] + H+ [cytosol] + Pi [cytosol] + acetaminophen/paracetamol [cytosol]
   Genes: ABCC3

413. uptake of acetaminophen-glutathione-conjugate into the enterocytes
   acetaminophen-glutathione-conjugate [extracellular] -> acetaminophen-glutathione-conjugate [cytosol]
   Evidence: PMID 533560 Closed in the default model.

414. efflux of acetaminophen-glutathione-conjugate from enterocytes into portal blood
   ATP [cytosol] + H2O [cytosol] + acetaminophen-glutathione-conjugate [cytosol] -> ADP [cytosol] + H+ [cytosol] + Pi [cytosol] + acetaminophen-glutathione-conjugate [extracellular]
   Genes: ABCC3

415. uptake of acetaminophen-glutathione-conjugate by the hepatocytes
   ATP [cytosol] + H2O [cytosol] + acetaminophen-glutathione-conjugate [extracellular] -> ADP [cytosol] + H+ [cytosol] + Pi [cytosol] + acetaminophen-glutathione-conjugate [cytosol]
   Genes: ABCC3

416. ACMPGLUTitr
   acetaminophen-glutathione-conjugate [cytosol] -> acetaminophen-glutathione-conjugate [endoplasmic reticulum] Closed in the default model.

417. ACMPGLUTTRsc
   acetaminophen-glutathione-conjugate -> glutamate + cysteine-conjugate-acetaminophen + glycine  (endoplasmic reticulum) Closed in the default model.

418. GLYitr
   glycine [endoplasmic reticulum] -> glycine [cytosol] Closed in the default model.

419. CYSACMPitr
   cysteine-conjugate-acetaminophen [endoplasmic reticulum] -> cysteine-conjugate-acetaminophen [cytosol] Closed in the default model.

420. acetylation of cysteine-conjugate-acetaminophen in hepatocytes
   acetyl-CoA + cysteine-conjugate-acetaminophen -> CoA + H+ + acetaminophen-mercapturate-conjugate/N-acetyl-cysteine-acetaminophen  (cytosol)
   Evidence: PMID 11215692 Closed in the default model.

421. efflux of acetaminophen-mercapturate-conjugate from enterocytes into portal blood
   ATP [cytosol] + H2O [cytosol] + acetaminophen-mercapturate-conjugate/N-acetyl-cysteine-acetaminophen [cytosol] -> ADP [cytosol] + H+ [cytosol] + Pi [cytosol] + acetaminophen-mercapturate-conjugate/N-acetyl-cysteine-acetaminophen [extracellular]
   Genes: ABCC3

422. uptake of acetaminophen-mercapturate-conjugate by the hepatocytes
   ATP [cytosol] + H2O [cytosol] + acetaminophen-mercapturate-conjugate/N-acetyl-cysteine-acetaminophen [extracellular] -> ADP [cytosol] + H+ [cytosol] + Pi [cytosol] + acetaminophen-mercapturate-conjugate/N-acetyl-cysteine-acetaminophen [cytosol]
   Genes: ABCC3

423. efflux of cysteine-conjugate-acetaminophen into hepatic vein
   ATP [cytosol] + H2O [cytosol] + cysteine-conjugate-acetaminophen [cytosol] -> ADP [cytosol] + H+ [cytosol] + Pi [cytosol] + cysteine-conjugate-acetaminophen [extracellular]
   Evidence: PMID 1026559, 11215692 Closed in the default model.

424. alternative pathway for formation of AM19 from AM1 in hepatocytes, EC 1.14.13.-, 1.14.14.1
   H+ + NADPH + O2 + AM1 (cyclosporine) -> H2O + NADP+ + AM19 (cyclosporine)  (endoplasmic reticulum)
   Genes: CYP3A5 or CYP3A4
   Evidence: PMID 8595701 Closed in the default model.

Subsystem: Drug metabolism